AGORA2 Cutibacterium acnes HL050PA2: Folate metabolism
Organism: Cutibacterium acnes HL050PA2
30 reactions and 30 genes.

reaction | equation | compartment | EC | gene rule | PMID
4-amino-4-deoxychorismate synthase | chorismate + L-glutamine -> 4-amino-4-deoxychorismate + L-glutamate | cytosol | 2.6.1.85 | 765101.3.1179_21_22.peg or 765101.3.1179_21_22.peg | -
4-aminobenzoate synthase | 4-amino-4-deoxychorismate -> 4-Aminobenzoate + proton + Pyruvate | cytosol | 4.1.3.38 | 765101.3.84.peg | -
dihydropteroate synthase | 2-Amino-4-hydroxy-6-hydroxymethyl-7,8-dihydropteridine + 4-Aminobenzoate -> Dihydropteroate + Water | cytosol | 2.5.1.15 | (HMPREF9599_RS08485 or WP_002531667.1) or WP_002516846.1 | -
dihydrofolate synthase | ATP + Dihydropteroate + L-glutamate -> ADP + 7,8-Dihydrofolate + proton + hydrogenphosphate | cytosol | 6.3.2.12 | 765101.3.2021_11_19.peg | -
dihydrofolate reductase | 7,8-Dihydrofolate + Nicotinamide adenine dinucleotide phosphate <-> Folate + Nicotinamide adenine dinucleotide phosphate - reduced | cytosol | 1.5.1.3 | HMPREF9599_RS06950 | -
Dihydrofolate Reductase | 7,8-Dihydrofolate + proton + Nicotinamide adenine dinucleotide phosphate - reduced <-> Nicotinamide adenine dinucleotide phosphate + 5,6,7,8-Tetrahydrofolate | cytosol | 1.5.1.3 | 765101.3.820_12.peg | -
5-Formyltetrahydrofolate:L-glutamate N-formiminotransferase | 5-formyltetrahydrofolate(2-) + L-glutamate <-> proton + N-Formyl-L-glutamate + 5,6,7,8-Tetrahydrofolate | cytosol | - | WP_002513517.1 or HMPREF9599_RS0111185 | -
TetrahydrofolateL-glutamate gamma-ligase (ADP-forming) | ATP + L-glutamate + 5,6,7,8-Tetrahydrofolate -> ADP + proton + hydrogenphosphate + Tetrahydrofolyl-[Glu](2) | cytosol | 6.3.2.17 | 765101.3.2021_11_19.peg | -
Formate-Tetrahydrofolate Ligase | ATP + Formate + 5,6,7,8-Tetrahydrofolate -> 10-Formyltetrahydrofolate + ADP + hydrogenphosphate | cytosol | 6.3.2.17 | HMPREF9599_RS09505 or WP_032499753.1 | -
Folylpolyglutamate Synthetase (10Fthf) | 10-Formyltetrahydrofolate + ATP + 4 L-glutamate -> 10-formyltetrahydrofolate-[Glu](5) + ADP + 3 Water + proton + hydrogenphosphate | cytosol | 6.3.2.17 | HMPREF9599_RS01560 and HMPREF9599_RS01560 | -
formyltetrahydrofolate deformylase | 10-Formyltetrahydrofolate + Water -> Formate + proton + 5,6,7,8-Tetrahydrofolate | cytosol | 3.5.1.10 | WP_002532005.1 or HMPREF9599_RS04285 | -
Glutamate formiminotransferase (EC 2.1.2.5) @ Glutamate formyltransferase | 5-Formiminotetrahydrofolate + L-glutamate <-> N-Formimidoyl-L-glutamate + proton + 5,6,7,8-Tetrahydrofolate | cytosol | 2.1.2.5 | HMPREF9599_RS0111185 or WP_002513517.1 | -
Glycine Cleavage System | Glycine + Nicotinamide adenine dinucleotide + 5,6,7,8-Tetrahydrofolate -> Carbon dioxide + 5,10-Methylenetetrahydrofolate + Nicotinamide adenine dinucleotide - reduced + Ammonium | cytosol | 2.1.2.10 | WP_002531997.1 or HMPREF9599_RS04330 | -
methylenetetrahydrofolate reductase NADPH2 | 5-Methyltetrahydrofolate + Nicotinamide adenine dinucleotide phosphate <-> 2 proton + 5,10-Methylenetetrahydrofolate + Nicotinamide adenine dinucleotide phosphate - reduced | cytosol | 1.5.1.20 | - | -
Methylenetetrahydrofolate Dehydrogenase (NADP) | 5,10-Methylenetetrahydrofolate + Nicotinamide adenine dinucleotide phosphate <-> 5,10-Methenyltetrahydrofolate + Nicotinamide adenine dinucleotide phosphate - reduced | cytosol | 1.5.1.5 | HMPREF9599_RS04305 and HMPREF9599_RS04305 | -
aminomethyltransferase | 5-formyltetrahydrofolate(2-) + proton <-> Water + 5,10-Methenyltetrahydrofolate | cytosol | - | WP_002531997.1 or HMPREF9599_RS04330 | -
Methenyltetrahydrofolate Cyclohydrolase | Water + 5,10-Methenyltetrahydrofolate <-> 10-Formyltetrahydrofolate + proton | cytosol | 3.5.4.9 | (WP_032499753.1 or HMPREF9599_RS09505) or (HMPREF9599_RS04305 and HMPREF9599_RS04305) | -
rxn03005 | N2-Formyl-N1-(5-phospho-D-ribosyl)glycinamide + 2 proton + 5,6,7,8-Tetrahydrofolate <-> N1-(5-Phospho-D-ribosyl)glycinamide + Water + 5,10-Methenyltetrahydrofolate | cytosol | - | HMPREF9599_RS04330 or WP_002531997.1 | -
dihydropteroate synthase | 2-Amino-4-hydroxy-6-hydroxymethyl-7,8-dihydropteridine diphosphate + 4-Aminobenzoate -> Dihydropteroate + Diphosphate | cytosol | 2.5.1.15 | 765101.3.471.peg | -
alkaline phosphatase (Dihydroneopterin) | 7,8-dihydroneopterin 3-triphosphate(4-) + 3 Water -> Dihydroneopterin + 2 proton + 3 hydrogenphosphate | cytosol | 3.1.3.1 | WP_002512768.1 or WP_002512860.1 or WP_002512678.1 or WP_002532022.1 | -
dihydroneopterin aldolase | Dihydroneopterin -> 2-Amino-4-hydroxy-6-hydroxymethyl-7,8-dihydropteridine + glycolaldehyde | cytosol | 4.1.2.25 | 765101.3.472_7.peg | -
2-amino-4-hydroxy-6-hydroxymethyldihydropteridine diphosphokinase | 2-Amino-4-hydroxy-6-hydroxymethyl-7,8-dihydropteridine + ATP -> 2-Amino-4-hydroxy-6-hydroxymethyl-7,8-dihydropteridine diphosphate + AMP + proton | cytosol | 2.7.6.3 | 765101.3.473.peg | -
Meso-diaminopimelate D-dehydrogenase | meso-2,6-Diaminoheptanedioate + Water + Nicotinamide adenine dinucleotide phosphate <-> proton + L-2-Amino-6-oxopimelate + Nicotinamide adenine dinucleotide phosphate - reduced + Ammonium | cytosol | 1.4.1.16 | 765101.3.1599.peg | -
Dihydroneopterin triphosphate pyrophosphatase | 7,8-dihydroneopterin 3-triphosphate(4-) + Water -> Dihydroneopterin monophosphate + proton + Diphosphate | cytosol | 3.6.1.- | - | -
Dihydroneopterin monophosphate dephosphorylase | Dihydroneopterin monophosphate + Water -> Dihydroneopterin + hydrogenphosphate | cytosol | 3.6.1.- | - | -
5-Formethyltetrahydrofolate Cyclo-Ligase | 5-formyltetrahydrofolate(2-) + ATP -> ADP + 5,10-Methenyltetrahydrofolate + hydrogenphosphate | cytosol | 6.3.3.2 | (WP_023033738.1 or HMPREF9599_RS07225) or HMPREF9599_RS10460 | -
GTP 7, 8-8, 9-Dihydrolase | GTP + Water -> Formamidopyrimidine nucleoside triphosphate | cytosol | 3.5.4.16 | HMPREF9599_RS08500 | -
Formamidopyrimidine Nucleoside Triphosphate 7, 8-8, 9-Dihydrolase | Formamidopyrimidine nucleoside triphosphate + Water -> 2,5-Diaminopyrimidine nucleoside triphosphate + Formate + proton | cytosol | 3.5.4.16 | HMPREF9599_RS08500 | -
GTP 7, 8-8, 9-Dihydrolase | 2,5-Diaminopyrimidine nucleoside triphosphate -> 2,5-Diamino-6-(5-triphosphoryl-3,4-trihydroxy-2-oxopentyl)- amino-4-oxopyrimidine | cytosol | 3.5.4.16 | HMPREF9599_RS08500 | -
2-Amino-4-Hydroxy-6- (Erythro-1, 2, 3-Trihydroxypropyl) Dihydropteridine Triphosphate 7, 8-8, 9-Dihydrolase | 7,8-dihydroneopterin 3-triphosphate(4-) + Water -> 2,5-Diamino-6-(5-triphosphoryl-3,4-trihydroxy-2-oxopentyl)- amino-4-oxopyrimidine | cytosol | 3.5.4.16 | HMPREF9599_RS08500 | -

Genes: WP_002513517.1, HMPREF9599_RS0111185, 765101.3.84.peg, 765101.3.1179_21_22.peg, WP_002512768.1, WP_002512860.1, WP_002512678.1, WP_002532022.1, 765101.3.1599.peg, HMPREF9599_RS06950, 765101.3.820_12.peg, 765101.3.2021_11_19.peg, 765101.3.472_7.peg, HMPREF9599_RS08485, WP_002531667.1, WP_002516846.1, 765101.3.471.peg, WP_002531997.1, HMPREF9599_RS04330, HMPREF9599_RS01560, WP_023033738.1, HMPREF9599_RS07225, HMPREF9599_RS10460, WP_002532005.1, HMPREF9599_RS04285, HMPREF9599_RS09505, WP_032499753.1, 765101.3.473.peg, HMPREF9599_RS04305, HMPREF9599_RS08500